Nitrogen metabolism in Helicobacter pylori PeCan4
Subsystem of 765963.4 (emmamglass/Bacterial_Pathogens_GENRE_Database), a genome-scale metabolic model of Helicobacter pylori PeCan4. It holds 7 reactions and 10 genes.
The model file names no subsystems; reactions are grouped by the subsystem or pathway that their identifiers have in BiGG, VMH, KEGG or MetaCyc, so a group may be only a fragment of its pathway.
Identifiers like hhq:HPSH169_03965 are KEGG genes, often of other species, which seem to stand in for this genome's matching genes.

reaction | equation | compartment | EC | gene rule | PMID
ethylnitronate:oxygen 2-oxidoreductase (nitrite-forming) | Ethylnitronate + O2 + FMNH2 + H+ <=> Acetaldehyde + Nitrite + H2O + FMN | cytosol | 1.13.12.16 | hhq:HPSH169_03965 | -
nitrite:acceptor oxidoreductase | H2O + Nitrite + A <=> Nitrate + AH2 | cytosol | 1.7.99.4 | sun:SUN_0302 | -
Nitrous-Oxide:Ferricytochrome-C Oxidoreductase | 2 NO + AH2 <=> H2O + Nitrous oxide + A | cytosol | 1.7.2.5 | nox:C5F49_07830 or snl:BJD96_07250 | -
ammonium-hydroxide:NADP+ oxidoreductase | 3 NADH + 4 H+ + Nitrite => NH4OH + H2O + 3 NAD | cytosol | 1.7.1.4 | pca:Pcar_2879 | -
Ammonia:ferredoxin oxidoreductase | 2 H2O + NH3 + 6 Oxidizedferredoxin <=> 7 H+ + Nitrite + 6 Reducedferredoxin | cytosol | 1.7.7.1 | - | -
reduced ferredoxin:dinitrogen oxidoreductase (ATP-hydrolysing) | N2 + 16 H2O + 16 ATP + 8 Reducedferredoxin <=> H2 + 16 ADP + 16 Phosphate + 2 NH3 + 6 H+ + 8 Oxidizedferredoxin | cytosol | 1.18.6.1 | mvu:Metvu_0884 or cfm:BJL90_12460 | -
ATP:carbamate phosphotransferase | Carbamate + ATP <=> ADP + Carbamoylphosphate | cytosol | 2.7.2.2 | hpc:HPPC_06050 or haxi:HAALTHF_04080n or hpc:HPPC_04630 | -